One subsystem of 1196179.3 (emmamglass/PATHGENN), a genome-scale metabolic model of Listeria monocytogenes serotype 1/2a str. 99-6370: 3 reactions and 2 genes.
The model file names no subsystems; reactions are grouped by the subsystem or pathway that their identifiers have in BiGG, VMH, KEGG or MetaCyc, so a group may be only a fragment of its pathway.
The model names genes by KEGG entries, such as chiz:HQ393_15120. These are probably homologs, not this organism's own genes.

1. Dienelactone Hydrolase, EC 3.1.1.45
   2-Chloro-5-methyl-cis-dienelactone + H2O <-> 2-Chloro-5-methylmaleylacetate + H+  (cytosol)
   Genes: chiz:HQ393_15120 or llu:AKJ09_01258

2. Dienelactone Hydrolase, EC 3.1.1.45
   3-Chloro-2-methylmaleylacetate + H+ -> 3-Chloro-2-methyldienelactone + H2O  (cytosol)
   Genes: chiz:HQ393_15120 or llu:AKJ09_01258

3. 4-hydroxybenzaldehyde:NAD+ oxidoreductase, EC 1.2.1.28, 1.2.1.64
   p-Hydroxybenzaldehyde + H2O + NAD -> NADH + 2 H+ + 4-Hydroxybenzoate  (cytosol)

Genes: chiz:HQ393_15120, llu:AKJ09_01258

Subsystem: Toluene degradation